SRR22360833_bin.1 (ParkinsonLab/Chicken_microbiome): D-fructuronate degradation
Organism: an organism or community that the file does not name
3 reactions and 3 genes.

reaction | equation | compartment | EC | gene rule | PMID
rxn03885_c0: D-mannonate hydro-lyase | D-Mannonate -> H2O + 2-keto-3-deoxygluconate | cytosol | 4.2.1.8 | k141_36387_64_1107 | -
rxn01123_c0: ATP:2-dehydro-3-deoxy-D-gluconate 6-phosphotransferase | ATP + 2-keto-3-deoxygluconate -> H+ + ADP + 2-Keto-3-deoxy-6-phosphogluconate | cytosol | 2.7.1.178, 2.7.1.45 | k141_160736_1823_891 or k141_36666_9699_8677 | -
rxn15220_c0: ATP:2-dehydro-3-deoxy-D-gluconate 6-phosphotransferase | ATP + 2-keto-3-deoxygluconate -> H+ + ADP + 2-Dehydro-3-deoxy-D-galactonate 6-phosphate | cytosol | 2.7.1.178, 2.7.1.45 | k141_160736_1823_891 or k141_36666_9699_8677 | -

Genes: k141_160736_1823_891, k141_36666_9699_8677, k141_36387_64_1107